# Metabolic pathways - Grus americana (Whooping crane) (part 2 of 10)
KEGG pathway game01100
Organism: Grus americana (Whooping crane) (Eukaryotes > Animals > Birds > other Neoaves)
Projected from a reference pathway through KEGG orthologs, so not all of it need apply to this organism.
Only part of this genome's gene assignments is listed here.

## N-glycan biosynthesis, complex type (module M00075, complete in this genome)
Step 8: Core fucose <=> (Gal)2 (GlcNAc)4 (LFuc)1 (Man)3 (Asn)1. 2 UDP-D-galactose + Core fucose <=> 2 UDP + G00017 (R05989, EC 2.4.1.38). Catalysed by beta-1,4-galactosyltransferase 1: B4GALT1 (129199331); beta-1,4-galactosyltransferase 2: B4GALT2 (129209153); beta-1,4-galactosyltransferase 3: B4GALT3 (129197552), 129201545.
Step 9: (Gal)2 (GlcNAc)4 (LFuc)1 (Man)3 (Asn)1 <=> DS 3. Reaction R05990.

## Heparan sulfate degradation (module M00078, complete in this genome)
Step 1: Heparan sulfate <=> (GlcA)2 (GlcN)1 (GlcNAc)1 (LIdoA)1 (S)4. Heparan sulfate + H2O <=> Heparan sulfate + G13034 (R07811, EC 3.2.1.166, 3.2.1.-). Catalysed by heparanase: HPSE (129206180); heparanase 2: HPSE2 (129208840).
Step 2: (GlcA)2 (GlcN)1 (GlcNAc)1 (LIdoA)1 (S)4 <=> (GlcA)2 (GlcN)1 (GlcNAc)1 (LIdoA)1 (S)3. G13034 + H2O <=> G13035 + Sulfate (R07812, EC 3.1.6.13). Catalysed by iduronate 2-sulfatase: IDS (129211984).
Step 3: (GlcA)2 (GlcN)1 (GlcNAc)1 (LIdoA)1 (S)3 <=> (GlcA)2 (GlcN)1 (GlcNAc)1 (S)3. G13035 + H2O <=> G13036 + L-Iduronic acid (R07813, EC 3.2.1.76). Catalysed by L-iduronidase: IDUA (129199604).
Step 4: (GlcA)2 (GlcN)1 (GlcNAc)1 (S)3 <=> (GlcA)2 (GlcN)1 (GlcNAc)1 (S)2. G13036 + H2O <=> G13037 + Sulfate (R07814, EC 3.10.1.1). Catalysed by N-sulfoglucosamine sulfohydrolase: SGSH (129214661).
Step 5: (GlcA)2 (GlcN)1 (GlcNAc)1 (S)2 <=> (GlcA)2 (GlcNAc)2 (S)2. Acetyl-CoA + G13037 <=> CoA + G13038 (R07815, EC 2.3.1.78). Catalysed by heparan-alpha-glucosaminide N-acetyltransferase: HGSNAT (129205776).
Step 6: (GlcA)2 (GlcNAc)2 (S)2 <=> (GlcA)2 (GlcNAc)1 (S)2. G13038 + H2O <=> G13039 + N-Acetyl-D-glucosamine (R07816, EC 3.2.1.50). Catalysed by alpha-N-acetylglucosaminidase: NAGLU (129195430).
Step 7: (GlcA)2 (GlcNAc)1 (S)2 <=> (GlcA)2 (GlcNAc)1 (S)1. Reaction R07817.
Step 8: (GlcA)2 (GlcNAc)1 (S)1 <=> (GlcA)1 (GlcNAc)1 (S)1. G13040 + H2O <=> G09660 + D-Glucuronate (R07818, EC 3.2.1.31). Catalysed by beta-glucuronidase: GUSB (129214931).
Step 9: (GlcA)1 (GlcNAc)1 (S)1 <=> (GlcA)1 (GlcNAc)1. G09660 + H2O <=> G02632 + Sulfate (R07819, EC 3.1.6.14). Catalysed by N-acetylglucosamine-6-sulfatase: GNS (129201711).

## beta-Oxidation, peroxisome, VLCFA (module M00861, complete in this genome)
Step 1: (6Z,9Z,12Z,15Z,18Z,21Z)-Tetracosahexaenoyl-CoA => (2E,6Z,9Z,12Z,15Z,18Z,21Z)-Tetracosaheptaenoyl-CoA. (6Z,9Z,12Z,15Z,18Z,21Z)-Tetracosahexaenoyl-CoA + Oxygen <=> (2E,6Z,9Z,12Z,15Z,18Z,21Z)-Tetracosaheptaenoyl-CoA + Hydrogen peroxide (R07934, EC 1.3.3.6). Catalysed by acyl-CoA oxidase: ACOX3, ACOX1.
Step 2: (2E,6Z,9Z,12Z,15Z,18Z,21Z)-Tetracosaheptaenoyl-CoA => (3R,6Z,9Z,12Z,15Z,18Z,21Z)-3-Hydroxytetracosahexaenoyl-CoA. (3R,6Z,9Z,12Z,15Z,18Z,21Z)-3-Hydroxytetracosahexaenoyl-CoA <=> (2E,6Z,9Z,12Z,15Z,18Z,21Z)-Tetracosaheptaenoyl-CoA + H2O (R07935, EC 4.2.1.119). Catalysed by (3R)-3-hydroxyacyl-CoA dehydrogenase / 3a,7a,12a-trihydroxy-5b-cholest-24-enoyl-CoA hydratase / enoyl-CoA hydratase 2: HSD17B4 (129199390).
Step 3: (3R,6Z,9Z,12Z,15Z,18Z,21Z)-3-Hydroxytetracosahexaenoyl-CoA => (6Z,9Z,12Z,15Z,18Z,21Z)-3-Oxotetracosahexaenoyl-CoA. (3R,6Z,9Z,12Z,15Z,18Z,21Z)-3-Hydroxytetracosahexaenoyl-CoA + NAD+ <=> (6Z,9Z,12Z,15Z,18Z,21Z)-3-Oxotetracosahexaenoyl-CoA + NADH + H+ (R07936, EC 1.1.1.-). Catalysed by (3R)-3-hydroxyacyl-CoA dehydrogenase / 3a,7a,12a-trihydroxy-5b-cholest-24-enoyl-CoA hydratase / enoyl-CoA hydratase 2: HSD17B4.
Step 4: (6Z,9Z,12Z,15Z,18Z,21Z)-3-Oxotetracosahexaenoyl-CoA => (4Z,7Z,10Z,13Z,16Z,19Z)-Docosahexaenoyl-CoA. (4Z,7Z,10Z,13Z,16Z,19Z)-Docosahexaenoyl-CoA + Acetyl-CoA <=> CoA + (6Z,9Z,12Z,15Z,18Z,21Z)-3-Oxotetracosahexaenoyl-CoA (R07937, EC 2.3.1.16, 2.3.1.176). Catalysed by acetyl-CoA acyltransferase 1: ACAA1; sterol carrier protein 2: SCP2 (129209202).
Step 5: New starting compound: (6Z,9Z,12Z,15Z,18Z)-Tetracosapentaenoyl-CoA => (2E,6Z,9Z,12Z,15Z,18Z)-Tetracosahexaenoyl-CoA. (6Z,9Z,12Z,15Z,18Z)-Tetracosapentaenoyl-CoA + Oxygen <=> (2E,6Z,9Z,12Z,15Z,18Z)-Tetracosahexaenoyl-CoA + Hydrogen peroxide (R07950, EC 1.3.3.6). Catalysed by acyl-CoA oxidase: ACOX3, ACOX1.
Step 6: (2E,6Z,9Z,12Z,15Z,18Z)-Tetracosahexaenoyl-CoA => (3R,6Z,9Z,12Z,15Z,18Z)-3-Hydroxytetracosapentaenoyl-CoA. (3R,6Z,9Z,12Z,15Z,18Z)-3-Hydroxytetracosapentaenoyl-CoA <=> (2E,6Z,9Z,12Z,15Z,18Z)-Tetracosahexaenoyl-CoA + H2O (R07951, EC 4.2.1.119). Catalysed by (3R)-3-hydroxyacyl-CoA dehydrogenase / 3a,7a,12a-trihydroxy-5b-cholest-24-enoyl-CoA hydratase / enoyl-CoA hydratase 2: HSD17B4.
Step 7: (3R,6Z,9Z,12Z,15Z,18Z)-3-Hydroxytetracosapentaenoyl-CoA => (6Z,9Z,12Z,15Z,18Z)-3-Oxotetracosapentaenoyl-CoA. (3R,6Z,9Z,12Z,15Z,18Z)-3-Hydroxytetracosapentaenoyl-CoA + NAD+ <=> (6Z,9Z,12Z,15Z,18Z)-3-Oxotetracosapentaenoyl-CoA + NADH + H+ (R07952, EC 1.1.1.-). Catalysed by (3R)-3-hydroxyacyl-CoA dehydrogenase / 3a,7a,12a-trihydroxy-5b-cholest-24-enoyl-CoA hydratase / enoyl-CoA hydratase 2: HSD17B4.
Step 8: (6Z,9Z,12Z,15Z,18Z)-3-Oxotetracosapentaenoyl-CoA => (4Z,7Z,10Z,13Z,16Z)-Docosapentaenoyl-CoA. (4Z,7Z,10Z,13Z,16Z)-Docosapentaenoyl-CoA + Acetyl-CoA <=> CoA + (6Z,9Z,12Z,15Z,18Z)-3-Oxotetracosapentaenoyl-CoA (R07953, EC 2.3.1.16, 2.3.1.176). Catalysed by acetyl-CoA acyltransferase 1: ACAA1; sterol carrier protein 2: SCP2.

## beta-Oxidation, peroxisome, tri/dihydroxycholestanoyl-CoA => choloyl/chenodeoxycholoyl-CoA (module M00862, complete in this genome)
Step 1: (25S)-3alpha,7alpha,12alpha-Trihydroxy-5beta-cholestan-26-oyl-CoA <=> (24E)-3alpha,7alpha,12alpha-Trihydroxy-5beta-cholest-24-enoyl-CoA. (25S)-3alpha,7alpha,12alpha-Trihydroxy-5beta-cholestan-26-oyl-CoA + Acceptor <=> (24E)-3alpha,7alpha,12alpha-Trihydroxy-5beta-cholest-24-enoyl-CoA + Reduced acceptor (R08735, EC 1.17.99.3). Catalysed by 3alpha,7alpha,12alpha-trihydroxy-5beta-cholestanoyl-CoA 24-hydroxylase: ACOX2 (129211313).
Step 2: (24E)-3alpha,7alpha,12alpha-Trihydroxy-5beta-cholest-24-enoyl-CoA <=> (24R,25R)-3alpha,7alpha,12alpha,24-Tetrahydroxy-5beta-cholestanoyl-CoA. (24R,25R)-3alpha,7alpha,12alpha,24-Tetrahydroxy-5beta-cholestanoyl-CoA <=> (24E)-3alpha,7alpha,12alpha-Trihydroxy-5beta-cholest-24-enoyl-CoA + H2O (R04813, EC 4.2.1.107). Catalysed by (3R)-3-hydroxyacyl-CoA dehydrogenase / 3a,7a,12a-trihydroxy-5b-cholest-24-enoyl-CoA hydratase / enoyl-CoA hydratase 2: HSD17B4.
Step 3: (24R,25R)-3alpha,7alpha,12alpha,24-Tetrahydroxy-5beta-cholestanoyl-CoA <=> 3alpha,7alpha,12alpha-Trihydroxy-5beta-24-oxocholestanoyl-CoA. (24R,25R)-3alpha,7alpha,12alpha,24-Tetrahydroxy-5beta-cholestanoyl-CoA + NAD+ <=> 3alpha,7alpha,12alpha-Trihydroxy-5beta-24-oxocholestanoyl-CoA + NADH + H+ (R04812, EC 1.1.1.-). Catalysed by (3R)-3-hydroxyacyl-CoA dehydrogenase / 3a,7a,12a-trihydroxy-5b-cholest-24-enoyl-CoA hydratase / enoyl-CoA hydratase 2: HSD17B4.
Step 4: 3alpha,7alpha,12alpha-Trihydroxy-5beta-24-oxocholestanoyl-CoA <=> Choloyl-CoA. Propanoyl-CoA + Choloyl-CoA <=> CoA + 3alpha,7alpha,12alpha-Trihydroxy-5beta-24-oxocholestanoyl-CoA (R03719, EC 2.3.1.176). Catalysed by sterol carrier protein 2: SCP2.
Step 5: New starting compound: (25S)-3alpha,7alpha-Dihydroxy-5beta-cholestanoyl-CoA <=> (24E)-3alpha,7alpha-Dihydroxy-5beta-cholest-24-enoyl-CoA. (25S)-3alpha,7alpha-Dihydroxy-5beta-cholestanoyl-CoA + Acceptor <=> (24E)-3alpha,7alpha-Dihydroxy-5beta-cholest-24-enoyl-CoA + Reduced acceptor (R08740, EC 1.17.99.3). Catalysed by 3alpha,7alpha,12alpha-trihydroxy-5beta-cholestanoyl-CoA 24-hydroxylase: ACOX2.
Step 6: (24E)-3alpha,7alpha-Dihydroxy-5beta-cholest-24-enoyl-CoA <=> (24R,25R)-3alpha,7alpha,24-Trihydroxy-5beta-cholestanoyl-CoA. (24E)-3alpha,7alpha-Dihydroxy-5beta-cholest-24-enoyl-CoA + H2O <=> (24R,25R)-3alpha,7alpha,24-Trihydroxy-5beta-cholestanoyl-CoA (R04809, EC 4.2.1.107). Catalysed by (3R)-3-hydroxyacyl-CoA dehydrogenase / 3a,7a,12a-trihydroxy-5b-cholest-24-enoyl-CoA hydratase / enoyl-CoA hydratase 2: HSD17B4.
Step 7: (24R,25R)-3alpha,7alpha,24-Trihydroxy-5beta-cholestanoyl-CoA <=> 3alpha,7alpha-Dihydroxy-5beta-24-oxocholestanoyl-CoA. (24R,25R)-3alpha,7alpha,24-Trihydroxy-5beta-cholestanoyl-CoA + NAD+ <=> 3alpha,7alpha-Dihydroxy-5beta-24-oxocholestanoyl-CoA + NADH + H+ (R04810, EC 1.1.1.-). Catalysed by (3R)-3-hydroxyacyl-CoA dehydrogenase / 3a,7a,12a-trihydroxy-5b-cholest-24-enoyl-CoA hydratase / enoyl-CoA hydratase 2: HSD17B4.
Step 8: 3alpha,7alpha-Dihydroxy-5beta-24-oxocholestanoyl-CoA <=> Chenodeoxycholoyl-CoA. Propanoyl-CoA + Chenodeoxycholoyl-CoA <=> CoA + 3alpha,7alpha-Dihydroxy-5beta-24-oxocholestanoyl-CoA (R04811, EC 2.3.1.176). Catalysed by sterol carrier protein 2: SCP2.

## Ascorbate biosynthesis, animals, glucose-1P => ascorbate (module M00129, complete in this genome)
Step 1: D-Glucose 1-phosphate <=> UDP-glucose. UTP + D-Glucose 1-phosphate <=> Diphosphate + UDP-glucose (R00289, EC 2.7.7.9). Catalysed by UTP--glucose-1-phosphate uridylyltransferase: UGP2 (129204259).
Step 2: UDP-glucose <=> UDP-glucuronate. UDP-glucose + H2O + 2 NAD+ <=> UDP-glucuronate + 2 NADH + 2 H+ (R00286, EC 1.1.1.22). Catalysed by UDPglucose 6-dehydrogenase: UGDH (129205560).
Step 3: UDP-glucuronate <=> beta-D-Glucuronoside. UDP-glucuronate + ROH <=> UDP + beta-D-Glucuronoside (R01383, EC 2.4.1.17). Catalysed by glucuronosyltransferase: 129205595.
Step 4: beta-D-Glucuronoside <=> D-Glucuronate. H2O + beta-D-Glucuronoside <=> D-Glucuronate + Alcohol (R01478, EC 3.2.1.31). Catalysed by beta-glucuronidase: GUSB; klotho: KL (129198155).
Step 5: D-Glucuronate <=> L-Gulonate. L-Gulonate + NADP+ <=> D-Glucuronate + NADPH + H+ (R01481, EC 1.1.1.2). Catalysed by alcohol dehydrogenase (NADP+): AKR1A1 (129209518).
Step 6: L-Gulonate <=> L-Gulono-1,4-lactone. L-Gulono-1,4-lactone + H2O <=> L-Gulonate (R02933, EC 3.1.1.17). Catalysed by gluconolactonase: 129201378.
Step 7: L-Gulono-1,4-lactone => Ascorbate. L-Gulono-1,4-lactone + Oxygen <=> L-xylo-Hexulonolactone + Hydrogen peroxide (R03184, EC 1.1.3.8). Catalysed by L-gulonolactone oxidase: 129204061. Then: Ascorbate <=> L-xylo-Hexulonolactone (R00647). Non-enzymatic. Alternatively: L-Gulono-1,4-lactone + Oxygen <=> Ascorbate + Hydrogen peroxide (R10053, EC 1.1.3.8). Catalysed by L-gulonolactone oxidase: 129204061.

## C5 isoprenoid biosynthesis, mevalonate pathway (module M00095, complete in this genome)
Step 1: Acetyl-CoA <=> Acetoacetyl-CoA. Reaction R00238 (ACAT1, ACAT2, ACAA2, HADHB, ACAA1), as in step 28 of module M00087.
Step 2: Acetoacetyl-CoA + Acetyl-CoA <=> (S)-3-Hydroxy-3-methylglutaryl-CoA. (S)-3-Hydroxy-3-methylglutaryl-CoA + CoA <=> Acetyl-CoA + H2O + Acetoacetyl-CoA (R01978, EC 2.3.3.10). Catalysed by hydroxymethylglutaryl-CoA synthase: HMGCS1 (129199099), HMGCS2 (129209245).
Step 3: (S)-3-Hydroxy-3-methylglutaryl-CoA <=> (R)-Mevalonate. (R)-Mevalonate + CoA + 2 NADP+ <=> (S)-3-Hydroxy-3-methylglutaryl-CoA + 2 NADPH + 2 H+ (R02082, EC 1.1.1.34). Catalysed by hydroxymethylglutaryl-CoA reductase (NADPH): HMGCR (129199927).
Step 4: (R)-Mevalonate <=> (R)-5-Phosphomevalonate. ATP + (R)-Mevalonate <=> ADP + (R)-5-Phosphomevalonate (R02245, EC 2.7.1.36). Catalysed by mevalonate kinase: MVK (129213831).
Step 5: (R)-5-Phosphomevalonate <=> (R)-5-Diphosphomevalonate. ATP + (R)-5-Phosphomevalonate <=> ADP + (R)-5-Diphosphomevalonate (R03245, EC 2.7.4.2). Catalysed by phosphomevalonate kinase: PMVK (129197639).
Step 6: (R)-5-Diphosphomevalonate <=> Isopentenyl diphosphate. ATP + (R)-5-Diphosphomevalonate <=> ADP + Orthophosphate + Isopentenyl diphosphate + CO2 (R01121, EC 4.1.1.33). Catalysed by diphosphomevalonate decarboxylase: MVD (129212443).
Step 7: Isopentenyl diphosphate <=> Dimethylallyl diphosphate (R01123, EC 5.3.3.2). Catalysed by isopentenyl-diphosphate Delta-isomerase: 129203369.

## Tetrahydrobiopterin biosynthesis, GTP => BH4 (module M00842, complete in this genome)
Step 1: GTP <=> Formamidopyrimidine nucleoside triphosphate. GTP + H2O <=> Formamidopyrimidine nucleoside triphosphate (R00428, EC 3.5.4.16). Catalysed by GTP cyclohydrolase IA: GCH1 (129207134).
Step 2: Formamidopyrimidine nucleoside triphosphate <=> 2,5-Diaminopyrimidine nucleoside triphosphate. Formamidopyrimidine nucleoside triphosphate + H2O <=> 2,5-Diaminopyrimidine nucleoside triphosphate + Formate (R05046, EC 3.5.4.16). Catalysed by GTP cyclohydrolase IA: GCH1.
Step 3: 2,5-Diaminopyrimidine nucleoside triphosphate <=> 2,5-Diamino-6-(5'-triphosphoryl-3',4'-trihydroxy-2'-oxopentyl)-amino-4-oxopyrimidine (R05048, EC 3.5.4.16). Catalysed by GTP cyclohydrolase IA: GCH1.
Step 4: 2,5-Diamino-6-(5'-triphosphoryl-3',4'-trihydroxy-2'-oxopentyl)-amino-4-oxopyrimidine <=> 7,8-Dihydroneopterin 3'-triphosphate. 7,8-Dihydroneopterin 3'-triphosphate + H2O <=> 2,5-Diamino-6-(5'-triphosphoryl-3',4'-trihydroxy-2'-oxopentyl)-amino-4-oxopyrimidine (R04639, EC 3.5.4.16). Catalysed by GTP cyclohydrolase IA: GCH1.
Step 5: 7,8-Dihydroneopterin 3'-triphosphate <=> 6-Pyruvoyltetrahydropterin. 7,8-Dihydroneopterin 3'-triphosphate <=> 6-Pyruvoyltetrahydropterin + Triphosphate (R04286, EC 4.2.3.12). Catalysed by 6-pyruvoyltetrahydropterin/6-carboxytetrahydropterin synthase: PTS (129196020).
Step 6: 6-Pyruvoyltetrahydropterin <=> Tetrahydrobiopterin. Tetrahydrobiopterin + 2 NADP+ <=> 6-Pyruvoyltetrahydropterin + 2 NADPH + 2 H+ (R08208, EC 1.1.1.153). Catalysed by sepiapterin reductase: SPR (129206439).

## Ubiquinone biosynthesis, eukaryotes, 4-hydroxybenzoate + polyprenyl-PP => ubiquinone (module M00128, complete in this genome)
Step 1: 4-Hydroxybenzoate + all-trans-Polyprenyl diphosphate <=> 4-Hydroxy-3-polyprenylbenzoate. all-trans-Polyprenyl diphosphate + 4-Hydroxybenzoate <=> 4-Hydroxy-3-polyprenylbenzoate + Diphosphate (R05000, EC 2.5.1.39). Catalysed by 4-hydroxybenzoate polyprenyltransferase: COQ2 (129206269).
Step 2: 4-Hydroxy-3-polyprenylbenzoate <=> 3,4-Dihydroxy-5-polyprenylbenzoate. Reaction R08770.
Step 3: 3,4-Dihydroxy-5-polyprenylbenzoate <=> 3-Methoxy-4-hydroxy-5-polyprenylbenzoate. 3,4-Dihydroxy-5-polyprenylbenzoate + S-Adenosyl-L-methionine <=> 3-Methoxy-4-hydroxy-5-polyprenylbenzoate + S-Adenosyl-L-homocysteine (R08771, EC 2.1.1.114). Catalysed by polyprenyldihydroxybenzoate methyltransferase / 3-demethylubiquinol 3-O-methyltransferase: COQ3 (129205147).
Step 4: 3-Methoxy-4-hydroxy-5-polyprenylbenzoate <=> 2-Polyprenyl-6-methoxyphenol. 3-Methoxy-4-hydroxy-5-polyprenylbenzoate <=> 2-Polyprenyl-6-methoxyphenol + CO2 (R08772, EC 4.1.1.130). Catalysed by 4-hydroxy-3-methoxy-5-polyprenylbenzoate decarboxylase: COQ4 (129215500).
Step 5: 2-Polyprenyl-6-methoxyphenol <=> 2-Methoxy-6-all-trans-polyprenyl-1,4-benzoquinol. Reaction R13426.
Step 6: 2-Methoxy-6-all-trans-polyprenyl-1,4-benzoquinol <=> 5-Methoxy-2-methyl-3-(all-trans-polyprenyl)benzene-1,4-diol. Reaction R09737.
Step 7: 5-Methoxy-2-methyl-3-(all-trans-polyprenyl)benzene-1,4-diol => 2-Polyprenyl-3-methyl-6-methoxy-1,4-benzoquinone. Reaction R13456.
Step 8: 2-Polyprenyl-3-methyl-6-methoxy-1,4-benzoquinone <=> 2-Polyprenyl-3-methyl-5-hydroxy-6-methoxy-1,4-benzoquinone. 2-Polyprenyl-3-methyl-6-methoxy-1,4-benzoquinone + NADH + Oxygen <=> 2-Polyprenyl-3-methyl-5-hydroxy-6-methoxy-1,4-benzoquinone + NAD+ + H2O (R13408, EC 1.14.13.253). Catalysed by 3-demethoxyubiquinone 3-hydroxylase (NADH): COQ7 (129213088).
Step 9: 2-Polyprenyl-3-methyl-5-hydroxy-6-methoxy-1,4-benzoquinone <=> Ubiquinone. 2-Polyprenyl-3-methyl-5-hydroxy-6-methoxy-1,4-benzoquinone + S-Adenosyl-L-methionine <=> Ubiquinone + S-Adenosyl-L-homocysteine (R08781, EC 2.1.1.64). Catalysed by polyprenyldihydroxybenzoate methyltransferase / 3-demethylubiquinol 3-O-methyltransferase: COQ3.

## Pyrimidine ribonucleotide biosynthesis, UMP => UDP/UTP,CDP/CTP (module M00052, complete in this genome)
Step 1: UMP <=> UDP. ATP + UMP <=> ADP + UDP (R00158, EC 2.7.4.14). Catalysed by UMP-CMP kinase: CMPK1 (129209433).
Step 2: UDP <=> UTP. ATP + UDP <=> ADP + UTP (R00156, EC 2.7.4.6). Catalysed by nucleoside-diphosphate kinase: NME7, NME4, 129214694.
Step 3: UTP <=> CTP. ATP + UTP + Ammonia <=> ADP + Orthophosphate + CTP (R00571, EC 6.3.4.2). Catalysed by CTP synthase: CTPS1 (129195937), CTPS2 (129203342). Alternatively: ATP + UTP + L-Glutamine + H2O <=> ADP + Orthophosphate + CTP + L-Glutamate (R00573, EC 6.3.4.2). Catalysed by CTP synthase: CTPS1, CTPS2.
Step 4: CTP <=> CDP. ATP + CDP <=> ADP + CTP (R00570, EC 2.7.4.6). Catalysed by nucleoside-diphosphate kinase: NME7, NME4, 129214694.

## Catecholamine biosynthesis, tyrosine => dopamine => noradrenaline => adrenaline (module M00042, complete in this genome)
Step 1: L-Tyrosine <=> 3,4-Dihydroxy-L-phenylalanine. L-Tyrosine + Oxygen <=> 3,4-Dihydroxy-L-phenylalanine + H2O (R00731, EC 1.14.18.1). Catalysed by tyrosinase: TYR (129215889). Alternatively: Tetrahydrobiopterin + L-Tyrosine + Oxygen <=> 3,4-Dihydroxy-L-phenylalanine + Dihydrobiopterin + H2O (R01815, EC 1.14.16.2). Catalysed by tyrosine 3-monooxygenase: TH (129206988).
Step 2: 3,4-Dihydroxy-L-phenylalanine <=> Dopamine. 3,4-Dihydroxy-L-phenylalanine <=> Dopamine + CO2 (R02080, EC 4.1.1.28). Catalysed by aromatic-L-amino-acid/L-tryptophan decarboxylase: DDC (129203467).
Step 3: Dopamine <=> L-Noradrenaline. Dopamine + 2 Ascorbate + Oxygen <=> L-Noradrenaline + 2 Monodehydroascorbate + H2O (R02535, EC 1.14.17.1). Catalysed by dopamine beta-monooxygenase: DBH (129215512).
Step 4: L-Noradrenaline <=> L-Adrenaline. S-Adenosyl-L-methionine + L-Noradrenaline <=> S-Adenosyl-L-homocysteine + L-Adrenaline (R02533, EC 2.1.1.28). Catalysed by phenylethanolamine N-methyltransferase: PNMT (129195520).

## Sphingosine biosynthesis (module M00099, complete in this genome)
Step 1: Palmitoyl-CoA <=> 3-Dehydrosphinganine. Palmitoyl-CoA + L-Serine <=> 3-Dehydrosphinganine + CoA + CO2 (R01281, EC 2.3.1.50). Catalysed by serine palmitoyltransferase: SPTLC1 (129199581), SPTLC3 (129205320), SPTLC2 (129207012).
Step 2: 3-Dehydrosphinganine <=> Sphinganine. Sphinganine + NADP+ <=> 3-Dehydrosphinganine + NADPH + H+ (R02978, EC 1.1.1.102). Catalysed by 3-dehydrosphinganine reductase: KDSR (129202609).
Step 3: Sphinganine <=> Dihydroceramide. Acyl-CoA + Sphinganine <=> CoA + Dihydroceramide (R06517, EC 2.3.1.291, 2.3.1.297, 2.3.1.298, 2.3.1.299). Catalysed by sphingoid base N-stearoyltransferase: CERS1 (129197387); sphingoid base N-palmitoyltransferase: CERS5 (129198028), CERS6 (129208316); very-long-chain ceramide synthase / ultra-long-chain ceramide synthase: CERS3 (129210680).
Step 4: Dihydroceramide <=> N-Acylsphingosine. Dihydroceramide + 2 Ferrocytochrome b5 + Oxygen + 2 H+ <=> N-Acylsphingosine + 2 Ferricytochrome b5 + 2 H2O (R06519, EC 1.14.19.17). Catalysed by sphingolipid 4-desaturase/C4-monooxygenase: DEGS1 (129204175), DEGS2 (129207522).
Step 5: N-Acylsphingosine <=> Sphingosine. N-Acylsphingosine + H2O <=> Fatty acid + Sphingosine (R01494, EC 3.5.1.23). Catalysed by alkaline ceramidase: ACER1 (129197271), ACER2 (129199244); acid ceramidase: ASAH1 (129205861); neutral ceramidase: 129208456.

## Molybdenum cofactor biosynthesis, GTP => molybdenum cofactor (module M00880, complete in this genome)
Step 1: GTP <=> (8S)-3',8-Cyclo-7,8-dihydroguanosine 5'-triphosphate. GTP + S-Adenosyl-L-methionine + Reduced acceptor <=> (8S)-3',8-Cyclo-7,8-dihydroguanosine 5'-triphosphate + 5'-Deoxyadenosine + L-Methionine + Acceptor (R09394, EC 4.1.99.22). Catalysed by GTP 3',8-cyclase / cyclic pyranopterin monophosphate synthase: MOCS1 (129204003).
Step 2: (8S)-3',8-Cyclo-7,8-dihydroguanosine 5'-triphosphate <=> Precursor Z. (8S)-3',8-Cyclo-7,8-dihydroguanosine 5'-triphosphate + H2O <=> Precursor Z + Diphosphate (R11372, EC 4.6.1.17). Catalysed by GTP 3',8-cyclase / cyclic pyranopterin monophosphate synthase: MOCS1.
Step 3: Precursor Z <=> Molybdopterin. Precursor Z + 2 Thiocarboxy-[sulfur-carrier protein] <=> Molybdopterin + 2 Sulfur-carrier protein (R09395, EC 2.8.1.12). Catalysed by molybdopterin synthase catalytic subunit: 129199677.
Step 4: Molybdopterin <=> Adenylated molybdopterin. ATP + Molybdopterin <=> Diphosphate + Adenylated molybdopterin (R09726, EC 2.7.7.75). Catalysed by gephyrin: GPHN (129206676).
Step 5: Adenylated molybdopterin <=> Molybdoenzyme molybdenum cofactor. Adenylated molybdopterin + Molybdate <=> Molybdoenzyme molybdenum cofactor + AMP + H2O (R09735, EC 2.10.1.1). Catalysed by gephyrin: GPHN.

## Pyrimidine deoxyribonucleotide biosynthesis, UDP => dTTP (module M00938, complete in this genome)
Step 1: UDP <=> dUDP. Reaction R02018 (RRM1, RRM2B, RRM2), as in step 7 of module M00053.
Step 2: dUDP <=> dUTP. Reaction R02331 (NME7, NME4, 129214694), as in step 8 of module M00053.
Step 3: dUTP <=> dUMP. dUTP + H2O <=> dUMP + Diphosphate (R02100, EC 3.6.1.23). Catalysed by dUTP diphosphatase: DUT (129211012).
Step 4: dUMP <=> dTMP. Reaction R02101 or R06613.
Step 5: dTMP <=> dTDP. ATP + dTMP <=> ADP + dTDP (R02094, EC 2.7.4.9). Catalysed by dTMP kinase: DTYMK (129210255).
Step 6: dTDP <=> dTTP. ATP + dTDP <=> ADP + dTTP (R02093, EC 2.7.4.6). Catalysed by nucleoside-diphosphate kinase: NME7, NME4, 129214694.

## CMP-Neu5Ac/Neu5Gc biosynthesis, animals, UDP-GlcNAc => CMP-Neu5Ac => CMP-Neu5Gc (module M00955, complete in this genome)
Step 1: UDP-N-acetyl-alpha-D-glucosamine <=> N-Acetyl-D-mannosamine. UDP-N-acetyl-alpha-D-glucosamine + H2O <=> N-Acetyl-D-mannosamine + UDP (R00414, EC 3.2.1.183). Catalysed by bifunctional UDP-N-acetylglucosamine 2-epimerase / N-acetylmannosamine kinase: GNE (129199899).
Step 2: N-Acetyl-D-mannosamine <=> N-Acetyl-D-mannosamine 6-phosphate. ATP + N-Acetyl-D-mannosamine <=> ADP + N-Acetyl-D-mannosamine 6-phosphate (R02705, EC 2.7.1.60). Catalysed by bifunctional UDP-N-acetylglucosamine 2-epimerase / N-acetylmannosamine kinase: GNE.
Step 3: N-Acetyl-D-mannosamine 6-phosphate <=> N-Acetylneuraminate 9-phosphate. N-Acetylneuraminate 9-phosphate + Orthophosphate <=> N-Acetyl-D-mannosamine 6-phosphate + Phosphoenolpyruvate + H2O (R04435, EC 2.5.1.56, 2.5.1.57). Catalysed by sialic acid synthase: NANS (129199900).
Step 4: N-Acetylneuraminate 9-phosphate <=> N-Acetylneuraminate. N-Acetylneuraminate 9-phosphate + H2O <=> N-Acetylneuraminate + Orthophosphate (R01805, EC 3.1.3.29). Catalysed by N-acylneuraminate-9-phosphatase: NANP (129204890).
Step 5: N-Acetylneuraminate <=> CMP-N-acetylneuraminate. CTP + N-Acetylneuraminate <=> Diphosphate + CMP-N-acetylneuraminate (R01117, EC 2.7.7.43). Catalysed by N-acylneuraminate/3-deoxy-D-glycero-D-galacto-nononate cytidylyltransferase: CMAS (129215036).
Step 6: CMP-N-acetylneuraminate <=> CMP-N-glycoloylneuraminate. Reaction R01115.

## C19-Steroid hormone biosynthesis, pregnenolone => testosterone => dihydrotestosterone (module M00976, complete in this genome)
Step 1: Pregnenolone <=> 17alpha-Hydroxypregnenolone. Pregnenolone + [Reduced NADPH---hemoprotein reductase] + Oxygen <=> 17alpha-Hydroxypregnenolone + [Oxidized NADPH---hemoprotein reductase] + H2O (R03783, EC 1.14.14.19). Catalysed by steroid 17alpha-monooxygenase / 17alpha-hydroxyprogesterone deacetylase: 129208836.
Step 2: 17alpha-Hydroxypregnenolone <=> Dehydroepiandrosterone. 17alpha-Hydroxypregnenolone + [Reduced NADPH---hemoprotein reductase] + Oxygen <=> Dehydroepiandrosterone + Acetate + [Oxidized NADPH---hemoprotein reductase] + H2O (R08517, EC 1.14.14.32). Catalysed by steroid 17alpha-monooxygenase / 17alpha-hydroxyprogesterone deacetylase: 129208836.
Step 3: Dehydroepiandrosterone <=> Androstenedione. Dehydroepiandrosterone + NAD+ <=> Androstenedione + NADH + H+ (R01837, EC 1.1.1.145, 5.3.3.1). Catalysed by 3beta-hydroxy-Delta5-steroid dehydrogenase / steroid Delta-isomerase: 129201967.
Step 4: Androstenedione <=> Testosterone. Testosterone + NAD+ <=> Androstenedione + NADH + H+ (R01836, EC 1.1.1.239). Catalysed by 17beta-estradiol 17-dehydrogenase / 3alpha(17beta)-hydroxysteroid dehydrogenase (NAD+): HSD17B2 (129212423).
Step 5: Testosterone <=> Dihydrotestosterone. Dihydrotestosterone + NADP+ <=> Testosterone + NADPH + H+ (R02497, EC 1.3.1.22). Catalysed by 3-oxo-5-alpha-steroid 4-dehydrogenase 2: SRD5A2 (129204792); 3-oxo-5-alpha-steroid 4-dehydrogenase 3 / polyprenol reductase: SRD5A3 (129206246).

## Thyroid hormone biosynthesis, tyrosine => triiodothyronine/thyroxine (module M00043, complete in this genome)
Step 1: L-Tyrosine <=> 3-Iodo-L-tyrosine. Hydroiodic acid + 3-Iodo-L-tyrosine <=> Iodine + L-Tyrosine (R03539, EC 1.11.1.8). Catalysed by thyroid peroxidase: TPO (129204018).
Step 2: 3-Iodo-L-tyrosine <=> 3,5-Diiodo-L-tyrosine. Hydroiodic acid + 3,5-Diiodo-L-tyrosine <=> 3-Iodo-L-tyrosine + Iodine (R03973, EC 1.11.1.8). Catalysed by thyroid peroxidase: TPO.
Step 3: 3,5-Diiodo-L-tyrosine <=> Triiodothyronine. 3-Iodo-L-tyrosine + 3,5-Diiodo-L-tyrosine + Hydrogen peroxide <=> Triiodothyronine + Dehydroalanine + 2 H2O (R03953, EC 1.11.1.8). Catalysed by thyroid peroxidase: TPO.
Step 4: From the product of step 2: 3,5-Diiodo-L-tyrosine <=> Thyroxine. 2 3,5-Diiodo-L-tyrosine + Hydrogen peroxide <=> Thyroxine + Dehydroalanine + 2 H2O (R03208, EC 1.11.1.8). Catalysed by thyroid peroxidase: TPO.

## Methionine degradation (module M00035, complete in this genome)
Step 1: L-Methionine <=> S-Adenosyl-L-methionine. Orthophosphate + Diphosphate + S-Adenosyl-L-methionine <=> ATP + L-Methionine + H2O (R00177, EC 2.5.1.6). Catalysed by S-adenosylmethionine synthetase: MAT2A (129196728), 129199396, MAT1A (129208463), MAT2B (129212809).
Step 2: S-Adenosyl-L-methionine <=> S-Adenosyl-L-homocysteine. S-Adenosyl-L-methionine + DNA cytosine <=> S-Adenosyl-L-homocysteine + 5-Methylcytosine in DNA (R04858, EC 2.1.1.37). Catalysed by DNA (cytosine-5)-methyltransferase 1: DNMT1 (129198579); DNA (cytosine-5)-methyltransferase 3: DNMT3A (129204309).
Step 3: S-Adenosyl-L-homocysteine <=> L-Homocysteine. S-Adenosyl-L-homocysteine + H2O <=> Adenosine + L-Homocysteine (R00192, EC 3.13.2.1). Catalysed by adenosylhomocysteinase: AHCYL1 (129196303), AHCYL2 (129205593), AHCY (129214120).
Step 4: L-Serine + L-Homocysteine <=> L-Cystathionine. L-Serine + L-Homocysteine <=> L-Cystathionine + H2O (R01290, EC 4.2.1.22). Catalysed by cystathionine beta-synthase: 129201418.

## Adenine ribonucleotide biosynthesis, IMP => ADP,ATP (module M00049, complete in this genome)
Step 1: IMP <=> N6-(1,2-Dicarboxyethyl)-AMP. GTP + IMP + L-Aspartate <=> GDP + Orthophosphate + N6-(1,2-Dicarboxyethyl)-AMP (R01135, EC 6.3.4.4). Catalysed by adenylosuccinate synthase: ADSS2 (129204695), ADSS1 (129207096).
Step 2: N6-(1,2-Dicarboxyethyl)-AMP <=> AMP. N6-(1,2-Dicarboxyethyl)-AMP <=> Fumarate + AMP (R01083, EC 4.3.2.2). Catalysed by adenylosuccinate lyase: ADSL (129209859).
Step 3: AMP => ADP. ATP + AMP <=> 2 ADP (R00127, EC 2.7.4.3). Catalysed by adenylate kinase: AK6 (129199453). Alternatively: Nucleoside triphosphate + AMP <=> NDP + ADP (R00333, EC 2.7.4.10). Catalysed by nucleoside-triphosphate--adenylate kinase: AK3 (129199440).
Step 4: ADP <=> ATP. ATP + NDP <=> ADP + Nucleoside triphosphate (R00331, EC 2.7.4.6). Catalysed by nucleoside-diphosphate kinase: NME7, NME4, 129214694.

## Inositol phosphate metabolism, PI=> PIP2 => Ins(1,4,5)P3 => Ins(1,3,4,5)P4 (module M00130, complete in this genome)
Step 1: 1-Phosphatidyl-D-myo-inositol <=> 1-Phosphatidyl-1D-myo-inositol 4-phosphate. ATP + 1-Phosphatidyl-D-myo-inositol <=> ADP + 1-Phosphatidyl-1D-myo-inositol 4-phosphate (R03361, EC 2.7.1.67). Catalysed by phosphatidylinositol 4-kinase A: PI4KA (129213569); phosphatidylinositol 4-kinase B: PI4KB (129197602).
Step 2: 1-Phosphatidyl-1D-myo-inositol 4-phosphate <=> 1-Phosphatidyl-D-myo-inositol 4,5-bisphosphate. ATP + 1-Phosphatidyl-1D-myo-inositol 4-phosphate <=> ADP + 1-Phosphatidyl-D-myo-inositol 4,5-bisphosphate (R03469, EC 2.7.1.68). Catalysed by 1-phosphatidylinositol-4-phosphate 5-kinase: PIP5K1C (129197225), PIP5K1A (129197530), PIP5K1B (129199803).
Step 3: 1-Phosphatidyl-D-myo-inositol 4,5-bisphosphate <=> D-myo-Inositol 1,4,5-trisphosphate. 1-Phosphatidyl-D-myo-inositol 4,5-bisphosphate + H2O <=> D-myo-Inositol 1,4,5-trisphosphate + 1,2-Diacyl-sn-glycerol (R03435, EC 3.1.4.11). Catalysed by phosphatidylinositol phospholipase C, gamma-1: 129203291, PLCG1 (129214125); phosphatidylinositol phospholipase C, delta: PLCD3 (129195464), PLCD1 (129202640), PLCD4 (129208085); phosphatidylinositol phospholipase C, beta: PLCB1 (129204454), PLCB4 (129204968), PLCB2 (129206718); phosphatidylinositol phospholipase C, gamma-2: PLCG2 (129212300); phosphatidylinositol phospholipase C, epsilon: PLCE1 (129208524); phosphatidylinositol phospholipase C, zeta: PLCZ1 (129210882); phosphatidylinositol phospholipase C, eta: PLCH1 (129209921), PLCH2 (129215929).
Step 4: D-myo-Inositol 1,4,5-trisphosphate <=> 1D-myo-Inositol 1,3,4,5-tetrakisphosphate. ATP + D-myo-Inositol 1,4,5-trisphosphate <=> ADP + 1D-myo-Inositol 1,3,4,5-tetrakisphosphate (R03433, EC 2.7.1.127). Catalysed by 1D-myo-inositol-triphosphate 3-kinase: ITPKB (129204747), ITPKA (129207083).

## Melatonin biosynthesis, animals, tryptophan => serotonin => melatonin (module M00037, complete in this genome)
Step 1: L-Tryptophan <=> 5-Hydroxy-L-tryptophan. Tetrahydrobiopterin + L-Tryptophan + Oxygen <=> 5-Hydroxy-L-tryptophan + Dihydrobiopterin + H2O (R01814, EC 1.14.16.4). Catalysed by tryptophan 5-monooxygenase: TPH1 (129207121), TPH2 (129213437).
Step 2: 5-Hydroxy-L-tryptophan <=> Serotonin. 5-Hydroxy-L-tryptophan <=> Serotonin + CO2 (R02701, EC 4.1.1.28). Catalysed by aromatic-L-amino-acid/L-tryptophan decarboxylase: DDC.
Step 3: Serotonin <=> N-Acetylserotonin. Acetyl-CoA + Serotonin <=> CoA + N-Acetylserotonin (R02911, EC 2.3.1.87). Catalysed by arylalkylamine N-acetyltransferase: AANAT (129214531).
Step 4: N-Acetylserotonin <=> Melatonin. S-Adenosyl-L-methionine + N-Acetylserotonin <=> S-Adenosyl-L-homocysteine + Melatonin (R03130, EC 2.1.1.4). Catalysed by acetylserotonin O-methyltransferase: ASMT (129201721).

## Pentose phosphate pathway, oxidative phase, glucose-6P => ribulose-5P (module M00006, complete in this genome)
Step 1: beta-D-Glucose 6-phosphate <=> D-Glucono-1,5-lactone 6-phosphate. beta-D-Glucose 6-phosphate + NADP+ <=> D-Glucono-1,5-lactone 6-phosphate + NADPH + H+ (R02736, EC 1.1.1.363, 1.1.1.49). Catalysed by hexose-6-phosphate dehydrogenase: H6PD (129215751).
Step 2: D-Glucono-1,5-lactone 6-phosphate <=> 6-Phospho-D-gluconate. D-Glucono-1,5-lactone 6-phosphate + H2O <=> 6-Phospho-D-gluconate (R02035, EC 3.1.1.31). Catalysed by hexose-6-phosphate dehydrogenase: H6PD.
Step 3: 6-Phospho-D-gluconate <=> D-Ribulose 5-phosphate. 6-Phospho-D-gluconate + NADP+ <=> D-Ribulose 5-phosphate + CO2 + NADPH + H+ (R01528, EC 1.1.1.44). Catalysed by 6-phosphogluconate dehydrogenase: PGD (129215726). Alternatively: 6-Phospho-D-gluconate + NAD+ <=> D-Ribulose 5-phosphate + CO2 + NADH + H+ (R10221, EC 1.1.1.343). Catalysed by 6-phosphogluconate dehydrogenase: PGD.

## Pentose phosphate pathway, non-oxidative phase, fructose-6P => ribose-5P (module M00007, complete in this genome)
Step 1: D-Fructose 6-phosphate + D-Glyceraldehyde 3-phosphate <=> D-Erythrose 4-phosphate + D-Xylulose 5-phosphate (R01067, EC 2.2.1.1). Catalysed by transketolase: TKT (129211142).
Step 2: D-Erythrose 4-phosphate + D-Fructose 6-phosphate <=> Sedoheptulose 7-phosphate + D-Glyceraldehyde 3-phosphate. Sedoheptulose 7-phosphate + D-Glyceraldehyde 3-phosphate <=> D-Erythrose 4-phosphate + D-Fructose 6-phosphate (R08575, EC 2.2.1.2). Catalysed by transaldolase: TALDO1 (129206779).
Step 3: Sedoheptulose 7-phosphate + D-Glyceraldehyde 3-phosphate <=> D-Ribose 5-phosphate + D-Xylulose 5-phosphate (R01641, EC 2.2.1.1). Catalysed by transketolase: TKT.
Step 4: D-Xylulose 5-phosphate <=> D-Ribulose 5-phosphate. Reaction R01529.
Step 5: D-Ribulose 5-phosphate <=> D-Ribose 5-phosphate. D-Ribose 5-phosphate <=> D-Ribulose 5-phosphate (R01056, EC 5.3.1.6). Catalysed by ribose 5-phosphate isomerase A: RPIA (129206258).

## Sulfoglycolipids biosynthesis, ceramide/1-alkyl-2-acylglycerol => sulfatide/seminolipid (module M00067, complete in this genome)
Step 1: N-Acylsphingosine <=> Galactosylceramide. UDP-alpha-D-galactose + N-Acylsphingosine <=> UDP + Galactosylceramide (R01500, EC 2.4.1.47). Catalysed by ceramide galactosyltransferase: UGT8 (129206381), 129208707.
Step 2: Galactosylceramide <=> Sulfatide. 3'-Phosphoadenylyl sulfate + Galactosylceramide <=> Adenosine 3',5'-bisphosphate + Sulfatide (R04017, EC 2.8.2.11). Catalysed by galactosylceramide sulfotransferase: GAL3ST1 (129213735).
Step 3: New starting compound: 1-Alkyl-2-acylglycerol <=> Galactosyl-1-alkyl-2-acylglycerol. 1-Alkyl-2-acylglycerol + UDP-alpha-D-galactose <=> Galactosyl-1-alkyl-2-acylglycerol + UDP (R10804, EC 2.4.1.47). Catalysed by ceramide galactosyltransferase: UGT8, 129208707.
Step 4: Galactosyl-1-alkyl-2-acylglycerol <=> Seminolipid. 3'-Phosphoadenylyl sulfate + Galactosyl-1-alkyl-2-acylglycerol <=> Adenosine 3',5'-bisphosphate + Seminolipid (R10805, EC 2.8.2.11). Catalysed by galactosylceramide sulfotransferase: GAL3ST1.

## Dermatan sulfate degradation (module M00076, complete in this genome)
Step 1: Dermatan sulfate <=> (GalNAc)2 (GlcA)1 (LIdoA)1 (S)3. Reaction R07820.
Step 2: (GalNAc)2 (GlcA)1 (LIdoA)1 (S)3 <=> (GalNAc)2 (GlcA)1 (LIdoA)1 (S)2. G13041 + H2O <=> G13042 + Sulfate (R07821, EC 3.1.6.13). Catalysed by iduronate 2-sulfatase: IDS.
Step 3: (GalNAc)2 (GlcA)1 (LIdoA)1 (S)2 <=> (GalNAc)2 (GlcA)1 (S)2. G13042 + H2O <=> G12336 + L-Iduronic acid (R07822, EC 3.2.1.76). Catalysed by L-iduronidase: IDUA.
Step 4: (GalNAc)2 (GlcA)1 (S)2 <=> (GalNAc)2 (GlcA)1 (S)1. G12336 + H2O <=> G13043 + Sulfate (R07823, EC 3.1.6.12). Catalysed by arylsulfatase B: ARSB (129199907).
